# Fluorobenzoate degradation - Mesorhizobium sp. J8
KEGG pathway mesj00364
Organism: Mesorhizobium sp. J8 (Prokaryotes > Bacteria > Alphaproteobacteria > Mesorhizobium)
Derived from the reference map by orthology, which does not show that the pathway is active here.
Class: Metabolism > Xenobiotics biodegradation and metabolism

Reactions:
* 2-Bromomaleylacetate => 2-Maleylacetate. 2-Bromomaleylacetate + NADH + H+ <=> 2-Maleylacetate + NAD+ + Bromide (R07781, EC 1.3.1.32). Catalysed by maleylacetate reductase: MJ8_44820.
* Bromoxynil => 3,5-Dibromo-4-hydroxybenzamide. Bromoxynil + H2O <=> 3,5-Dibromo-4-hydroxybenzamide (R07780, EC 4.2.1.84). Catalysed by nitrile hydratase subunit alpha: MJ8_41790; nitrile hydratase subunit beta: MJ8_41780.
* 5-Fluoromuconolactone => 2-Maleylacetate. 5-Fluoromuconolactone + H2O <=> 2-Maleylacetate + Hydrofluoric acid (R08120, EC 3.1.1.45). Catalysed by carboxymethylenebutenolidase: MJ8_42310.
* 4-Fluoromuconolactone => 2-Maleylacetate. 4-Fluoromuconolactone + H2O <=> 2-Maleylacetate + Hydrofluoric acid (R08121, EC 3.1.1.45). Catalysed by carboxymethylenebutenolidase: MJ8_42310.
